One subsystem of Path2Models BMID000000140276, a genome-scale metabolic model of Parabacteroides distasonis (strain ATCC 8503 / DSM 20701 / NCTC 11152): 2 reactions and 1 gene.
The model assigns no subsystems; reactions are grouped by the KEGG pathway of their KEGG reaction, so a group may be only a fragment of its pathway. Arrows are two-way because the pipeline did not curate directions.

- H(+) + NADH(2-) + acetyl-CoA(4-) ⇌ CoA + acetaldehyde + NAD(+) in the intracellular. acetaldehyde:NAD+ oxidoreductase (CoA-acetylating) (EC 1.2.1.10), encoded by MetaCyc_GCNH_2081_MONOMER. KEGG R00228.
- H(+) + (3E)-2-oxohex-3-enedioate ⇌ CO(2) + 2-Hydroxy-2,4-pentadienoate in the intracellular. 4-Oxalocrotonate carboxy-lyase (EC 4.1.1.77), no gene assigned. KEGG R02602.

Subsystem: Dioxin degradation